One subsystem of AGORA 1.03 Eubacterium ventriosum ATCC 27560, a genome-scale metabolic model of Eubacterium ventriosum ATCC 27560: 162 reactions and 19 genes (part 1 of 2).

- 14-methyl-hexa-decanoyl-ACP + CoA ⇌ acyl carrier protein + fa12coa,Anteiso-C17:0 CoA Anteisoheptadecanoyl-CoA in the cytosol. 14-methyl-hexa-decanoyl-ACP[acyl-carrier-protein] transferase, encoded by 411463.4.peg.880.
- 2-methylbutanoyl-CoA(4-) + acyl carrier protein ⇌ 2-methylbutanoyl-ACP,2-methylbutyryl-ACP + CoA in the cytosol. 2-methylbutanoyl-CoA[acyl-carrier-protein] transferase, encoded by 411463.4.peg.880.
- 12-methyl-tetra-decanoyl-ACP + CoA ⇌ acyl carrier protein + fa4coa,Anteiso-C15:0 CoA Anteisopentadecanoyl-CoA in the cytosol. 12-methyl-tetra-decanoyl-ACP[acyl-carrier-protein] transferase, encoded by 411463.4.peg.880.
- acyl carrier protein + isobutyryl-CoA(4-) ⇌ 2-methylpropionyl-ACP,isobutyryl-ACP + CoA in the cytosol. 2-methylpropionyl-CoA[acyl-carrier-protein] transferase, encoded by 411463.4.peg.880.
- 14-methyl-pentadecanoyl-ACP + CoA ⇌ acyl carrier protein + fa6coa,Iso-C16:0 CoA Isohexadecanoyl-CoA in the cytosol. 14-methyl-pentadecanoyl-ACP[acyl-carrier-protein] transferase, encoded by 411463.4.peg.880.
- 15-methyl-hexa-decanoyl-ACP + CoA ⇌ acyl carrier protein + fa11coa, Iso-C17:0 CoA Isoheptadecanoyl-CoA in the cytosol. 15-methyl-hexa-decanoyl-ACP[acyl-carrier-protein] transferase, encoded by 411463.4.peg.880.
- 13-methyl-tetra-decanoyl-ACP + CoA ⇌ acyl carrier protein + fa3coa,Iso-C15:0 CoA Isopentadecanoyl-CoA in the cytosol. 13-methyl-tetra-decanoyl-ACP[acyl-carrier-protein] transferase, encoded by 411463.4.peg.880.
- 12-methyl-tridecanoyl-ACP + CoA ⇌ acyl carrier protein + fa1coa,Iso-C14:0 CoA Isotetradecanoyl-CoA in the cytosol. 12-methyl-tridecanoyl-ACP[acyl-carrier-protein] transferase, encoded by 411463.4.peg.880.
- acyl carrier protein + Isovaleryl-CoA ⇌ 3-methylbutanoyl-ACP,isovaleryl-ACP + CoA in the cytosol. 3-methylbutanoyl-CoA[acyl-carrier-protein] transferase, encoded by 411463.4.peg.880.
- CoA + Palmitoyl-ACP (n-C16:0ACP) ⇌ acyl carrier protein + Palmitoyl-CoA (n-C16:0CoA) in the cytosol. hexadecanoyl-ACP[acyl-carrier-protein] transferase, encoded by 411463.4.peg.880.
- CoA + Octadecanoyl-ACP (n-C18:0ACP) ⇌ acyl carrier protein + Stearoyl-CoA (n-C18:0CoA) in the cytosol. stearyl-ACP[acyl-carrier-protein] transferase, encoded by 411463.4.peg.880.
- CoA + Myristoyl-ACP (n-C14:0ACP) ⇌ acyl carrier protein + Tetradecanoyl-CoA (n-C14:0CoA) in the cytosol. tetradecanoyl-ACP[acyl-carrier-protein] transferase, encoded by 411463.4.peg.880.
- 1-tetradecanoyl-sn-glycerol 3-phosphate + Tetradecanoyl-CoA (n-C14:0CoA) → CoA + 1,2-ditetradecanoyl-sn-glycerol 3-phosphate in the cytosol. myristoyl-1-acylglycerol-3-phosphate O-acyltransferase, encoded by 411463.4.peg.152.
- CTP + H+ + 1,2-ditetradecanoyl-sn-glycerol 3-phosphate → CDP-1,2-ditetradecanoylglycerol + Diphosphate in the cytosol. CDP-diacylglycerol synthetase (n-C14:0) (EC 2.7.7.41), encoded by 411463.4.peg.2487.
- CDP-1,2-ditetradecanoylglycerol + Glycerol 3-phosphate → CMP + H+ + Phosphatidylglycerophosphate (ditetradecanoyl, n-C14:0) in the cytosol. Phosphatidylglycerol synthase (n-C14:0), encoded by (411463.4.peg.1895 and 411463.4.peg.735) or 411463.4.peg.2120.
- H2O + Phosphatidylglycerophosphate (ditetradecanoyl, n-C14:0) → Phosphatidylglycerol (ditetradecanoyl, n-C14:0) + phosphate in the cytosol. phosphatidylglycerol phosphate phosphatase (n-C14:0), encoded by 411463.4.peg.2437.
- 2 Phosphatidylglycerol (ditetradecanoyl, n-C14:0) ⇌ cardiolipin (tetratetradecanoyl, n-C14:0) + Glycerol in the cytosol. myristoyl-cardiolipin synthase, encoded by 411463.4.peg.1826 or 411463.4.peg.728.
- 2 Phosphatidylglycerol (dihexadecanoyl, n-C16:0) ⇌ cardiolipin (tetrahexadecanoyl, n-C16:0) + Glycerol in the cytosol. palmitoyl-cardiolipin synthase, encoded by 411463.4.peg.1826 or 411463.4.peg.728.
- 2 Phosphatidylglycerol (dioctadecanoyl, n-C18:0) ⇌ cardiolipin (tetraoctadecanoyl, n-C18:0) + Glycerol in the cytosol. stearoyl-cardiolipin synthase, encoded by 411463.4.peg.1826 or 411463.4.peg.728.
- 2 Phosphatidylglycerol (12-methyl-tetradecanoyl, anteiso-C15) ⇌ cardiolipin (12-methyl-tetradecanoyl, anteiso-C15) + Glycerol in the cytosol. anteisopentadecanoyl-cardiolipin synthase, encoded by 411463.4.peg.1826 or 411463.4.peg.728.
- 2 Phosphatidylglycerol (14-methyl-hexadecanoyl, anteiso-C17) ⇌ cardiolipin (14-methyl-hexadecanoyl, anteiso-C17) + Glycerol in the cytosol. anteisoheptadecanoyl-cardiolipin synthase, encoded by 411463.4.peg.1826 or 411463.4.peg.728.
- 2 Phosphatidylglycerol (12-methyltridecanoyl, iso-C14) ⇌ cardiolipin (12-methyl-tridecanoyl, iso-C14) + Glycerol in the cytosol. isotetradecanoyl-cardiolipin synthase, encoded by 411463.4.peg.1826 or 411463.4.peg.728.
- 2 Phosphatidylglycerol (13-methyltetradecanoyl, iso-C15) ⇌ cardiolipin (13-methyl-tetradecanoyl, iso-C15) + Glycerol in the cytosol. isopentadecanoyl-cardiolipin synthase, encoded by 411463.4.peg.1826 or 411463.4.peg.728.
- 2 Phosphatidylglycerol (14-methylpentadecanoyl, iso-C16) ⇌ cardiolipin (14-methyl-pentadecanoyl, iso-C16) + Glycerol in the cytosol. isohexadecanoyl-cardiolipin synthase, encoded by 411463.4.peg.1826 or 411463.4.peg.728.
- 2 Phosphatidylglycerol (15-methyl-hexadecanoyl, iso-C17) ⇌ cardiolipin (15-methyl-hexadecanoyl, iso-C17) + Glycerol in the cytosol. isoheptadecanoyl-cardiolipin synthase, encoded by 411463.4.peg.1826 or 411463.4.peg.728.
- Glycerol + NAD+ → glycerone + H+ + NADH in the cytosol. Glycerol dehydrogenase (EC 1.1.1.6), encoded by 411463.4.peg.2309 or 411463.4.peg.2336.
- ATP + Glycerol → ADP + Glycerol 3-phosphate + H+ in the cytosol. Glycerol Kinase (EC 2.7.1.30), encoded by 411463.4.peg.624.
- Dodecanoyl-ACP (n-C12:0ACP) + Glycerol 3-phosphate → 1-acyl-sn-glycerol 3-phosphate(2-) + acyl carrier protein in the cytosol. glycerol-3-phosphate acyltransferase (C12:0) (EC 2.3.1.15), encoded by 411463.4.peg.1829 and 411463.4.peg.1854.
- 1-acyl-sn-glycerol 3-phosphate(2-) + Dodecanoyl-ACP (n-C12:0ACP) → acyl carrier protein + 1,2-didodecanoyl-sn-glycerol 3-phosphate in the cytosol. 1-tetradecanoyl-sn-glycerol 3-phosphate O-acyltransferase (n-C12:0) (EC 2.3.1.51), encoded by 411463.4.peg.152.
- CTP + H+ + 1,2-didodecanoyl-sn-glycerol 3-phosphate → CDP-1,2-didodecanoylglycerol + Diphosphate in the cytosol. CDP-diacylglycerol synthetase (n-C12:0) (EC 2.7.7.41), encoded by 411463.4.peg.2487.
- CDP-1,2-didodecanoylglycerol + Glycerol 3-phosphate → CMP + H+ + Phosphatidylglycerophosphate (didodecanoyl, n-C12:0) in the cytosol. Phosphatidylglycerol synthase (n-C12:0) (EC 2.7.8.5), encoded by (411463.4.peg.1895 and 411463.4.peg.735) or 411463.4.peg.2120.
- H2O + Phosphatidylglycerophosphate (didodecanoyl, n-C12:0) → Phosphatidylglycerol (didodecanoyl, n-C12:0) + phosphate in the cytosol. phosphatidylglycerol phosphate phosphatase (n-C14:0) (EC 3.1.3.27), encoded by 411463.4.peg.2437.
- CDP-1,2-didodecanoylglycerol + L-serine → CMP + H+ + phosphatidylserine (didodecanoyl, n-C12:0) in the cytosol. Phosphatidylserine syntase (n-C12:0) (EC 2.7.8.8), encoded by 411463.4.peg.227.
- H+ + phosphatidylserine (didodecanoyl, n-C12:0) → CO2 + phosphatidylethanolamine (didodecanoyl, n-C12:0) in the cytosol. Phosphatidylserine decarboxylase (n-C12:0) (EC 4.1.1.65), encoded by 411463.4.peg.226.
- 1-acyl-sn-glycerol 3-phosphate(2-) + H2O → laurate + Glycerol 3-phosphate + H+ in the cytosol. Lysophospholipase L1 (2-acylglycerophosphotidate, n-C12:0), encoded by 411463.4.peg.1350.
- Glycerol 3-phosphate + Myristoyl-ACP (n-C14:0ACP) → 1-tetradecanoyl-sn-glycerol 3-phosphate + acyl carrier protein in the cytosol. glycerol-3-phosphate acyltransferase (C14:0) (EC 2.3.1.15), encoded by 411463.4.peg.1829 and 411463.4.peg.1854.
- 1-tetradecanoyl-sn-glycerol 3-phosphate + Myristoyl-ACP (n-C14:0ACP) → acyl carrier protein + 1,2-ditetradecanoyl-sn-glycerol 3-phosphate in the cytosol. 1-tetradecanoyl-sn-glycerol 3-phosphate O-acyltransferase (n-C14:0) (EC 2.3.1.51), encoded by 411463.4.peg.152.
- 1-tetradecanoyl-sn-glycerol 3-phosphate + H2O → Glycerol 3-phosphate + H+ + tetradecanoate (n-C14:0) in the cytosol. Lysophospholipase L1 (2-acylglycerophosphotidate, n-C14:0), encoded by 411463.4.peg.1350.
- Glycerol 3-phosphate + cis-tetradec-7-enoyl-[acyl-carrier protein] (n-C14:1) → 1-tetradec-7-enoyl-sn-glycerol 3-phosphate + acyl carrier protein in the cytosol. glycerol-3-phosphate acyltransferase (C14:1) (EC 2.3.1.15), encoded by 411463.4.peg.1829 and 411463.4.peg.1854.
- 1-tetradec-7-enoyl-sn-glycerol 3-phosphate + cis-tetradec-7-enoyl-[acyl-carrier protein] (n-C14:1) → acyl carrier protein + 1,2-ditetradec-7-enoyl-sn-glycerol 3-phosphate in the cytosol. 1-tetradec-7-enoyl-sn-glycerol 3-phosphate O-acyltransferase (n-C14:1) (EC 2.3.1.51), encoded by 411463.4.peg.152.
- CTP + H+ + 1,2-ditetradec-7-enoyl-sn-glycerol 3-phosphate → CDP-1,2-ditetradec-7-enoylglycerol + Diphosphate in the cytosol. CDP-diacylglycerol synthetase (n-C14:1) (EC 2.7.7.41), encoded by 411463.4.peg.2487.
- CDP-1,2-ditetradec-7-enoylglycerol + Glycerol 3-phosphate → CMP + H+ + Phosphatidylglycerophosphate (ditetradec-7-enoyl, n-C14:1) in the cytosol. Phosphatidylglycerol synthase (n-C14:1), encoded by (411463.4.peg.1895 and 411463.4.peg.735) or 411463.4.peg.2120.
- H2O + Phosphatidylglycerophosphate (ditetradec-7-enoyl, n-C14:1) → Phosphatidylglycerol (ditetradec-7-enoyl, n-C14:1) + phosphate in the cytosol. phosphatidylglycerol phosphate phosphatase (n-C14:1), encoded by 411463.4.peg.2437.
- CDP-1,2-ditetradec-7-enoylglycerol + L-serine → CMP + H+ + phosphatidylserine (ditetradec-7-enoyl, n-C14:1) in the cytosol. Phosphatidylserine syntase (n-C14:1), encoded by 411463.4.peg.227.
- H+ + phosphatidylserine (ditetradec-7-enoyl, n-C14:1) → CO2 + phosphatidylethanolamine (ditetradec-7-enoyl, n-C14:1) in the cytosol. Phosphatidylserine decarboxylase (n-C14:1), encoded by 411463.4.peg.226.
- 1-tetradec-7-enoyl-sn-glycerol 3-phosphate + H2O → Glycerol 3-phosphate + H+ + tetradecenoate (n-C14:1) in the cytosol. Lysophospholipase L1 (2-acylglycerophosphotidate, n-C14:1), encoded by 411463.4.peg.1350.
- Glycerol 3-phosphate + Palmitoyl-ACP (n-C16:0ACP) → 1-hexadecanoyl-sn-glycerol 3-phosphate + acyl carrier protein in the cytosol. glycerol-3-phosphate acyltransferase (C16:0) (EC 2.3.1.15), encoded by 411463.4.peg.1829 and 411463.4.peg.1854.
- 1-hexadecanoyl-sn-glycerol 3-phosphate + Palmitoyl-CoA (n-C16:0CoA) → CoA + 1,2-dihexadecanoyl-sn-glycerol 3-phosphate in the cytosol. palmitoyl-1-acylglycerol-3-phosphate O-acyltransferase, encoded by 411463.4.peg.152.
- CTP + H+ + 1,2-dihexadecanoyl-sn-glycerol 3-phosphate → CDP-1,2-dihexadecanoylglycerol + Diphosphate in the cytosol. CDP-diacylglycerol synthetase (n-C16:0) (EC 2.7.7.41), encoded by 411463.4.peg.2487.
- CDP-1,2-dihexadecanoylglycerol + Glycerol 3-phosphate → CMP + H+ + Phosphatidylglycerophosphate (dihexadecanoyl, n-C16:0) in the cytosol. Phosphatidylglycerol synthase (n-C16:0) (EC 2.7.8.5), encoded by (411463.4.peg.1895 and 411463.4.peg.735) or 411463.4.peg.2120.
- H2O + Phosphatidylglycerophosphate (dihexadecanoyl, n-C16:0) → Phosphatidylglycerol (dihexadecanoyl, n-C16:0) + phosphate in the cytosol. phosphatidylglycerol phosphate phosphatase (n-C16:0) (EC 3.1.3.27), encoded by 411463.4.peg.2437.
- CDP-1,2-dihexadecanoylglycerol + L-serine → CMP + H+ + phosphatidylserine (dihexadecanoyl, n-C16:0) in the cytosol. Phosphatidylserine syntase (n-C16:0) (EC 2.7.8.8), encoded by 411463.4.peg.227.
- H+ + phosphatidylserine (dihexadecanoyl, n-C16:0) → CO2 + phosphatidylethanolamine (dihexadecanoyl, n-C16:0) in the cytosol. Phosphatidylserine decarboxylase (n-C16:0) (EC 4.1.1.65), encoded by 411463.4.peg.226.
- 1-hexadecanoyl-sn-glycerol 3-phosphate + Palmitoyl-ACP (n-C16:0ACP) → acyl carrier protein + 1,2-dihexadecanoyl-sn-glycerol 3-phosphate in the cytosol. 1-hexadecanoyl-sn-glycerol 3-phosphate O-acyltransferase (n-C16:0) (EC 2.3.1.51), encoded by 411463.4.peg.152.
- 1-hexadecanoyl-sn-glycerol 3-phosphate + H2O → Glycerol 3-phosphate + H+ + Hexadecanoate (n-C16:0) in the cytosol. Lysophospholipase L1 (2-acylglycerophosphotidate, n-C16:0), encoded by 411463.4.peg.1350.
- Glycerol 3-phosphate + cis-hexadec-9-enoyl-[acyl-carrier protein] (n-C16:1) → 1-hexadec-9-enoyl-sn-glycerol 3-phosphate + acyl carrier protein in the cytosol. glycerol-3-phosphate acyltransferase (C16:1) (EC 2.3.1.15), encoded by 411463.4.peg.1829 and 411463.4.peg.1854.
- 1-hexadec-9-enoyl-sn-glycerol 3-phosphate + cis-hexadec-9-enoyl-[acyl-carrier protein] (n-C16:1) → acyl carrier protein + 1,2-dihexadec-9-enoyl-sn-glycerol 3-phosphate in the cytosol. 1-hexadec-7-enoyl-sn-glycerol 3-phosphate O-acyltransferase (n-C16:1) (EC 2.3.1.51), encoded by 411463.4.peg.152.
- CTP + H+ + 1,2-dihexadec-9-enoyl-sn-glycerol 3-phosphate → CDP-1,2-dihexadec-9-enoylglycerol + Diphosphate in the cytosol. CDP-diacylglycerol synthetase (n-C16:1) (EC 2.7.7.41), encoded by 411463.4.peg.2487.
- CDP-1,2-dihexadec-9-enoylglycerol + Glycerol 3-phosphate → CMP + H+ + Phosphatidylglycerophosphate (dihexadec-9-enoyl, n-C16:1) in the cytosol. Phosphatidylglycerol synthase (n-C16:1) (EC 2.7.8.5), encoded by (411463.4.peg.1895 and 411463.4.peg.735) or 411463.4.peg.2120.
- H2O + Phosphatidylglycerophosphate (dihexadec-9-enoyl, n-C16:1) → Phosphatidylglycerol (dihexadec-9-enoyl, n-C16:1) + phosphate in the cytosol. phosphatidylglycerol phosphate phosphatase (n-C16:1) (EC 3.1.3.27), encoded by 411463.4.peg.2437.
- CDP-1,2-dihexadec-9-enoylglycerol + L-serine → CMP + H+ + phosphatidylserine (dihexadec-9-enoyl, n-C16:1) in the cytosol. Phosphatidylserine syntase (n-C16:1) (EC 2.7.8.8), encoded by 411463.4.peg.227.
- H+ + phosphatidylserine (dihexadec-9-enoyl, n-C16:1) → CO2 + phosphatidylethanolamine (dihexadec-9enoyl, n-C16:1) in the cytosol. Phosphatidylserine decarboxylase (n-C16:1) (EC 4.1.1.65), encoded by 411463.4.peg.226.
- 1-hexadec-9-enoyl-sn-glycerol 3-phosphate + H2O → Glycerol 3-phosphate + H+ + Hexadecenoate (n-C16:1) in the cytosol. Lysophospholipase L1 (2-acylglycerophosphotidate, n-C16:1), encoded by 411463.4.peg.1350.
- Glycerol 3-phosphate + Octadecanoyl-ACP (n-C18:0ACP) → 1-octadecanoyl-sn-glycerol 3-phosphate + acyl carrier protein in the cytosol. glycerol-3-phosphate acyltransferase (C18:0) (EC 2.3.1.15), encoded by 411463.4.peg.1829 and 411463.4.peg.1854.
- 1-octadecanoyl-sn-glycerol 3-phosphate + Stearoyl-CoA (n-C18:0CoA) → CoA + 1,2-dioctadecanoyl-sn-glycerol 3-phosphate in the cytosol. stearoyl-1-acylglycerol-3-phosphate O-acyltransferase, encoded by 411463.4.peg.152.
- CTP + H+ + 1,2-dioctadecanoyl-sn-glycerol 3-phosphate → CDP-1,2-dioctadecanoylglycerol + Diphosphate in the cytosol. CDP-diacylglycerol synthetase (n-C18:0) (EC 2.7.7.41), encoded by 411463.4.peg.2487.
- CDP-1,2-dioctadecanoylglycerol + Glycerol 3-phosphate → CMP + H+ + Phosphatidylglycerophosphate (dioctadecanoyl, n-C18:0) in the cytosol. Phosphatidylglycerol synthase (n-C18:0) (EC 2.7.8.5), encoded by (411463.4.peg.1895 and 411463.4.peg.735) or 411463.4.peg.2120.
- H2O + Phosphatidylglycerophosphate (dioctadecanoyl, n-C18:0) → Phosphatidylglycerol (dioctadecanoyl, n-C18:0) + phosphate in the cytosol. phosphatidylglycerol phosphate phosphatase (n-C18:0) (EC 3.1.3.27), encoded by 411463.4.peg.2437.
- CDP-1,2-dioctadecanoylglycerol + L-serine → CMP + H+ + phosphatidylserine (dioctadecanoyl, n-C18:0) in the cytosol. Phosphatidylserine syntase (n-C18:0) (EC 2.7.8.8), encoded by 411463.4.peg.227.
- H+ + phosphatidylserine (dioctadecanoyl, n-C18:0) → CO2 + phosphatidylethanolamine (dioctadecanoyl, n-C18:0) in the cytosol. Phosphatidylserine decarboxylase (n-C18:0) (EC 4.1.1.65), encoded by 411463.4.peg.226.
- 1-octadecanoyl-sn-glycerol 3-phosphate + Octadecanoyl-ACP (n-C18:0ACP) → acyl carrier protein + 1,2-dioctadecanoyl-sn-glycerol 3-phosphate in the cytosol. 1-octadecanoyl-sn-glycerol 3-phosphate O-acyltransferase (n-C18:0) (EC 2.3.1.51), encoded by 411463.4.peg.152.
- 1-octadecanoyl-sn-glycerol 3-phosphate + H2O → Glycerol 3-phosphate + H+ + octadecanoate (n-C18:0) in the cytosol. Lysophospholipase L1 (2-acylglycerophosphotidate, n-C18:0), encoded by 411463.4.peg.1350.
- Glycerol 3-phosphate + cis-octadec-11-enoyl-[acyl-carrier protein] (n-C18:1) → 1-octadec-11-enoyl-sn-glycerol 3-phosphate + acyl carrier protein in the cytosol. glycerol-3-phosphate acyltransferase (C18:1) (EC 2.3.1.15), encoded by 411463.4.peg.1829 and 411463.4.peg.1854.
- 1-octadec-11-enoyl-sn-glycerol 3-phosphate + cis-octadec-11-enoyl-[acyl-carrier protein] (n-C18:1) → acyl carrier protein + 1,2-dioctadec-11-enoyl-sn-glycerol 3-phosphate in the cytosol. 1-octadec-7-enoyl-sn-glycerol 3-phosphate O-acyltransferase (n-C18:1) (EC 2.3.1.51), encoded by 411463.4.peg.152.
- CTP + H+ + 1,2-dioctadec-11-enoyl-sn-glycerol 3-phosphate → CDP-1,2-dioctadec-11-enoylglycerol + Diphosphate in the cytosol. CDP-diacylglycerol synthetase (n-C18:1) (EC 2.7.7.41), encoded by 411463.4.peg.2487.
- CDP-1,2-dioctadec-11-enoylglycerol + Glycerol 3-phosphate → CMP + H+ + Phosphatidylglycerophosphate (dioctadec-11-enoyl, n-C18:1) in the cytosol. Phosphatidylglycerol synthase (n-C18:1) (EC 2.7.8.5), encoded by (411463.4.peg.1895 and 411463.4.peg.735) or 411463.4.peg.2120.
- H2O + Phosphatidylglycerophosphate (dioctadec-11-enoyl, n-C18:1) → Phosphatidylglycerol (dioctadec-11-enoyl, n-C18:1) + phosphate in the cytosol. phosphatidylglycerol phosphate phosphatase (n-C18:1) (EC 3.1.3.27), encoded by 411463.4.peg.2437.
- CDP-1,2-dioctadec-11-enoylglycerol + L-serine → CMP + H+ + phosphatidylserine (dioctadec-11-enoyl, n-C18:1) in the cytosol. Phosphatidylserine syntase (n-C18:1) (EC 2.7.8.8), encoded by 411463.4.peg.227.
- H+ + phosphatidylserine (dioctadec-11-enoyl, n-C18:1) → CO2 + phosphatidylethanolamine (dioctadec-11-enoyl, n-C18:1) in the cytosol. Phosphatidylserine decarboxylase (n-C18:1) (EC 4.1.1.65), encoded by 411463.4.peg.226.
- 1-octadec-11-enoyl-sn-glycerol 3-phosphate + H2O → Glycerol 3-phosphate + H+ + octadecenoate (n-C18:1) in the cytosol. Lysophospholipase L1 (2-acylglycerophosphotidate, n-C18:1), encoded by 411463.4.peg.1350.
- fa4coa,Anteiso-C15:0 CoA Anteisopentadecanoyl-CoA + Glycerol 3-phosphate + H+ → 1-anteisopentadecanoyl-sn-glycerol 3-phosphate (12-methyl-tetradecanoyl, anteiso-C15) + CoA in the cytosol. anteisopentadecanoyl-glycerol-3-phosphate O-acyltransferase, encoded by 411463.4.peg.1829 and 411463.4.peg.1854.
- 1-anteisopentadecanoyl-sn-glycerol 3-phosphate (12-methyl-tetradecanoyl, anteiso-C15) + fa4coa,Anteiso-C15:0 CoA Anteisopentadecanoyl-CoA → CoA + H+ + 1,2-dianteisopentadecanoyl-sn-glycerol 3-phosphate (12-methyl-tetradecanoyl, anteiso-C15) in the cytosol. anteisopentadecanoyl-1-acylglycerol-3-phosphate O-acyltransferase, encoded by 411463.4.peg.152.
- CTP + H+ + 1,2-dianteisopentadecanoyl-sn-glycerol 3-phosphate (12-methyl-tetradecanoyl, anteiso-C15) → CDP-1,2-dianteisopentadecanoylglycerol (12-methyl-tetradecanoyl, anteiso-C15) + Diphosphate in the cytosol. anteisopentadecanoyl-phosphatidate cytidylyltransferase, encoded by 411463.4.peg.2487.
- CDP-1,2-dianteisopentadecanoylglycerol (12-methyl-tetradecanoyl, anteiso-C15) + Glycerol 3-phosphate → CMP + H+ + Phosphatidylglycerophosphate (12-methyl-tetradecanoyl, anteiso-C15) in the cytosol. anteisopentadecanoyl-CDPdiacylglycerolsn-glycerol-3-phosphate 3-phosphatidyltransferase, encoded by (411463.4.peg.1895 and 411463.4.peg.735) or 411463.4.peg.2120.
- H2O + Phosphatidylglycerophosphate (12-methyl-tetradecanoyl, anteiso-C15) → Phosphatidylglycerol (12-methyl-tetradecanoyl, anteiso-C15) + phosphate in the cytosol. anteisopentadecanoyl-Phosphatidylglycerophosphate phosphohydrolase, encoded by 411463.4.peg.2437.

Subsystem: Glycerophospholipid metabolism